Terpenoid backbone biosynthesis in Xanthomonas oryzae pv. oryzae (strain MAFF 311018)
Subsystem of Path2Models BMID000000141313, a genome-scale metabolic model of Xanthomonas oryzae pv. oryzae (strain MAFF 311018). It holds 17 reactions and 25 genes.
The model assigns no subsystems; reactions are grouped by the KEGG pathway of their KEGG reaction, so a group may be only a fragment of its pathway. Arrows are two-way because the pipeline did not curate directions.

- CoA + acetoacetyl-CoA(4-) <-> 2 acetyl-CoA(4-) in the intracellular. Acetyl-CoA:acetyl-CoA C-acetyltransferase (EC 2.3.1.16, 2.3.1.9), encoded by XOO_1778 or XOO_3858.
- H(+) + pyruvate + D-glyceraldehyde 3-phosphate <-> CO(2) + 1-deoxy-D-xylulose 5-phosphate(2-) in the intracellular. 1-Deoxy-D-xylulose-5-phosphate pyruvate-lyase (carboxylating) (EC 2.2.1.7), encoded by XOO_1900 or MetaCyc_GIX9_1926_MONOMER.
- H(+) + NADPH + 1-deoxy-D-xylulose 5-phosphate(2-) <-> 2-C-methyl-D-erythritol 4-phosphate(2-) + NADP(+) in the intracellular. 1-Deoxy-D-xylulose-5-phosphate isomeroreductase (EC 1.1.1.267), encoded by XOO_1860 or MetaCyc_GIX9_1886_MONOMER.
- H(+) + diphosphate(3-) + 4-CDP-2-C-methyl-D-erythritol(2-) <-> H(+) + 2-C-methyl-D-erythritol 4-phosphate(2-) + CTP(3-) in the intracellular. CTP: 2-C-Methyl-D-erythritol 4-phosphate cytidylyltransferase (EC 2.7.7.60), encoded by XOO_2812 or MetaCyc_GIX9_2856_MONOMER.
- Dimethylallyl diphosphate + H2O + NADP(+) <-> H(+) + NADPH + 1-hydroxy-2-methyl-2-(E)-butenyl 4-diphosphate in the intracellular. dimethyallyl diphosphate:NADP+ oxidoreductase (EC 1.17.1.2), encoded by XOO_1514 or MetaCyc_GIX9_1538_MONOMER.
- H(+) + 2-C-methyl-D-erythritol 2,4-cyclic diphosphate(2-) + 2 reduced ferredoxin <-> 2 oxidized ferredoxin + H2O + 1-hydroxy-2-methyl-2-(E)-butenyl 4-diphosphate in the intracellular. (E)-4-hydroxy-3-methylbut-2-en-1-yl-diphosphate:oxidized ferredoxin oxidoreductase (hydrating) (EC 1.17.7.1), encoded by XOO_2095 or MetaCyc_GIX9_2123_MONOMER.
- Dimethylallyl diphosphate + H2O + NAD(+) <-> H(+) + NADH(2-) + 1-hydroxy-2-methyl-2-(E)-butenyl 4-diphosphate in the intracellular. R08210 (EC 1.17.1.2), encoded by XOO_1514.
- H2O + NADP(+) + Isopentenyl diphosphate <-> H(+) + NADPH + 1-hydroxy-2-methyl-2-(E)-butenyl 4-diphosphate in the intracellular. isopentenyl-diphosphate:NAD(P)+ oxidoreductase (EC 1.17.1.2), encoded by XOO_1514 or MetaCyc_GIX9_1538_MONOMER.
- H2O + NAD(+) + Isopentenyl diphosphate <-> H(+) + NADH(2-) + 1-hydroxy-2-methyl-2-(E)-butenyl 4-diphosphate in the intracellular. isopentenyl-diphosphate:NAD+ oxidoreductase (EC 1.17.1.2), encoded by XOO_1514.
- H(+) + 4-CDP-2-C-methyl-D-erythritol 2-phosphate + ADP <-> 4-CDP-2-C-methyl-D-erythritol(2-) + ATP in the intracellular. ATP:4-(Cytidine 5'-diphospho)-2-C-methyl-D-erythritol 2-phosphotransferase (EC 2.7.1.148), encoded by XOO_3406 or MetaCyc_GIX9_3463_MONOMER.
- 4-CDP-2-C-methyl-D-erythritol 2-phosphate <-> 2-C-methyl-D-erythritol 2,4-cyclic diphosphate(2-) + CMP in the intracellular. 2-Phospho-4-(cytidine 5'-diphospho)-2-C-methyl-D-erythritol CMP-lyase (cyclizing) (EC 4.6.1.12), encoded by XOO_2811 or MetaCyc_GIX9_2855_MONOMER.
- S-adenosyl-L-homocysteine + Protein C-terminal S-farnesyl-L-cysteine methyl ester <-> S-adenosyl-L-methionine + Protein C-terminal S-farnesyl-L-cysteine in the intracellular. S-Adenosyl-L-methionine:protein-C-terminal-S-farnesyl-L-cysteine O-methyltransferase (EC 2.1.1.100), encoded by XOO_0023.
- Dimethylallyl diphosphate <-> Isopentenyl diphosphate in the intracellular. Isopentenyl-diphosphate delta3-delta2-isomerase (EC 5.3.3.2), no gene assigned.
- Dimethylallyl diphosphate + Isopentenyl diphosphate <-> Geranyl diphosphate + diphosphate(3-) in the intracellular. GPPSYN-RXN (EC 2.5.1.1, 2.5.1.10, 2.5.1.29), encoded by XOO_3122.
- Geranyl diphosphate + Isopentenyl diphosphate <-> diphosphate(3-) + Farnesyl diphosphate in the intracellular. Geranyl-diphosphate:isopentenyl-diphosphate geranyltrans-transferase (EC 2.5.1.1, 2.5.1.10, 2.5.1.29), encoded by XOO_3122 or MetaCyc_GIX9_3173_MONOMER.
- Farnesyl diphosphate + 8 Isopentenyl diphosphate <-> 8 diphosphate(3-) + Undecaprenyl diphosphate in the intracellular. (2E,6E)-farnesyl-diphosphate:isopentenyl-diphosphate cistransferase (adding 8 isopentenyl units) (EC 2.5.1.31), encoded by XOO_1862 or MetaCyc_GIX9_1176_MONOMER or MetaCyc_GIX9_1888_MONOMER or MetaCyc_GIX9_4043_MONOMER.
- Farnesyl diphosphate + 5 Isopentenyl diphosphate <-> 5 diphosphate(3-) + all-trans-Octaprenyl diphosphate in the intracellular. (2E,6E)-farnesyl-diphosphate:isopentenyl-diphosphate farnesyltranstransferase (adding 5 isopentenyl units) (EC 2.5.1.90), encoded by XOO_1322 or MetaCyc_GIX9_1346_MONOMER.

Genes: XOO_1778, XOO_3858, XOO_1900, MetaCyc_GIX9_1926_MONOMER, XOO_1860, MetaCyc_GIX9_1886_MONOMER, XOO_2812, MetaCyc_GIX9_2856_MONOMER, XOO_3406, MetaCyc_GIX9_3463_MONOMER, XOO_2811, MetaCyc_GIX9_2855_MONOMER, XOO_2095, MetaCyc_GIX9_2123_MONOMER, XOO_1514, MetaCyc_GIX9_1538_MONOMER, XOO_3122, MetaCyc_GIX9_3173_MONOMER, XOO_1862, MetaCyc_GIX9_1176_MONOMER, MetaCyc_GIX9_1888_MONOMER, MetaCyc_GIX9_4043_MONOMER, XOO_1322, MetaCyc_GIX9_1346_MONOMER, XOO_0023